Pyrimidine metabolism in Sphingobium sp. SYK-6
Subsystem of Path2Models BMID000000140477, a genome-scale metabolic model of Sphingobium sp. SYK-6. It holds 64 reactions and 67 genes.
The model assigns no subsystems; reactions are grouped by the KEGG pathway of their KEGG reaction, so a group may be only a fragment of its pathway. Arrows are two-way because the pipeline did not curate directions.

1. ATP:UMP phosphotransferase (MNXR56029_i), EC 2.7.4.14, 2.7.4.22, 2.7.4.25, 2.7.4.4
   UDP + ADP <-> ATP + UMP(2-)  (intracellular)
   Genes: SLG_15450 or SLG_16570 or MetaCyc_GI2Q_1559_MONOMER or MetaCyc_GI2Q_1675_MONOMER
   KEGG R00158

2. Uridine 5'-monophosphate phosphohydrolase (MNXR3875_i), EC 3.1.3.1, 3.1.3.2, 3.1.3.25, 3.1.3.31, 3.1.3.5, 3.1.4.16
   H2O + UMP(2-) <-> uridine + phosphate  (intracellular)
   Genes: SLG_08280 or SLG_32800
   KEGG R00963

3. Cytidine aminohydrolase (MNXR1374_i), EC 3.5.4.5
   H(+) + H2O + cytidine <-> NH4(+) + uridine  (intracellular)
   Genes: SLG_32390 or MetaCyc_GI2Q_3287_MONOMER
   KEGG R01878

4. CTP aminohydrolase (MNXR1476_i), EC 3.5.4.13
   H(+) + H2O + CTP(3-) <-> UTP (3-) + NH4(+)  (intracellular)
   Genes: SLG_32410
   KEGG R00568

5. UTP:ammonia ligase (ADP-forming) (MNXR1317_i), EC 6.3.4.2
   2 H(+) + CTP(3-) + ADP + phosphate <-> UTP (3-) + NH4(+) + ATP  (intracellular)
   Genes: SLG_22840
   KEGG R00571

6. dCTP aminohydrolase (MNXR1475_i), EC 3.5.4.13, 3.5.4.14
   H(+) + H2O + dCTP(3-) <-> NH4(+) + dUTP(3-)  (intracellular)
   Genes: SLG_32410 or MetaCyc_GI2Q_3289_MONOMER
   KEGG R02325

7. dUTP nucleotidohydrolase (MNXR1816_i), EC 3.6.1.19, 3.6.1.23
   H2O + dUTP(3-) <-> H(+) + diphosphate(3-) + dUMP  (intracellular)
   Genes: SLG_35760 or SLG_05030 or MetaCyc_GI2Q_3625_MONOMER
   KEGG R02100

8. ATP:dUMP phosphotransferase (MNXR56041_i), EC 2.7.4.14, 2.7.4.22, 2.7.4.25, 2.7.4.4, 2.7.4.9, 2.7.4.-
   dUDP + ADP <-> dUMP + ATP  (intracellular)
   Genes: SLG_20240
   KEGG R02098

9. ATP:deoxyuridine 5'-phosphotransferase (MNXR1812_i), EC 2.7.1.21, 2.7.1.76
   H(+) + dUMP + ADP <-> ATP + 2'-deoxyuridine  (intracellular)
   Genes: SLG_11640 or MetaCyc_GI2Q_1173_MONOMER
   KEGG R02099

10. Deoxycytidine aminohydrolase (MNXR1478_i), EC 3.5.4.14, 3.5.4.5
   H(+) + H2O + 2'-deoxycytidine <-> NH4(+) + 2'-deoxyuridine  (intracellular)
   Genes: SLG_32390
   KEGG R02485

11. deoxyuridine:orthophosphate 2-deoxy-D-ribosyltransferase (MNXR1813_i), EC 2.4.2.1, 2.4.2.2, 2.4.2.23, 2.4.2.4
   2'-deoxyuridine + phosphate <-> uracil + 2-deoxy-alpha-D-ribose 1-phosphate(2-)  (intracellular)
   Genes: SLG_p_00920 or MetaCyc_GI2Q_4063_MONOMER
   KEGG R02484

12. thymidine:phosphate deoxy-alpha-D-ribosyltransferase (MNXR5093_i), EC 2.4.2.2, 2.4.2.4
   thymidine + phosphate <-> thymine + 2-deoxy-alpha-D-ribose 1-phosphate(2-)  (intracellular)
   Genes: SLG_p_00920 or MetaCyc_GI2Q_4063_MONOMER
   KEGG R01570

13. 5,6-Dihydrothymine:NADP+ oxidoreductase (MNXR1811_i), EC 1.3.1.2
   H(+) + thymine + NADPH <-> NADP(+) + 5,6-dihydrothymine  (intracellular)
   KEGG R01415

14. 5,6-Dihydrothymine amidohydrolase (MNXR55230_i), EC 3.5.2.2
   H2O + 5,6-dihydrothymine <-> H(+) + 3-ureido-isobutyrate  (intracellular)
   Genes: MetaCyc_GI2Q_1900_MONOMER or MetaCyc_GI2Q_1901_MONOMER
   KEGG R03055

15. NADPH:oxidized-thioredoxin oxidoreductase (MNXR5117_i), EC 1.6.4.5, 1.8.1.9
   H(+) + thioredoxin disulfide + NADPH <-> thioredoxin + NADP(+)  (intracellular)
   Genes: SLG_07540 or SLG_25510 or MetaCyc_GI2Q_2591_MONOMER
   KEGG R02016

16. 5,6-Dihydrouracil:NADP+ oxidoreductase (MNXR1810_i), EC 1.3.1.1, 1.3.1.2
   H(+) + uracil + NADPH <-> NADP(+) + 5,6-dihydrouracil  (intracellular)
   KEGG R00978

17. 5,6-Dihydrouracil amidohydrolase (MNXR1580_i), EC 3.5.2.2
   H2O + 5,6-dihydrouracil <-> H(+) + N-carbamoyl-beta-alaninate  (intracellular)
   Genes: MetaCyc_GI2Q_1900_MONOMER or MetaCyc_GI2Q_1901_MONOMER
   KEGG R02269

18. N-Carbamoyl-beta-alanine amidohydrolase (MNXR5290_i), EC 3.5.1.6
   2 H(+) + H2O + N-carbamoyl-beta-alaninate <-> CO(2) + beta-alanine zwitterion + NH4(+)  (intracellular)
   Genes: MetaCyc_GI2Q_3037_MONOMER
   KEGG R00905

19. orotidine-5'-phosphate carboxy-lyase (UMP-forming) (MNXR3967_i), EC 4.1.1.23
   H(+) + orotidine 5'-phosphate(3-) <-> CO(2) + UMP(2-)  (intracellular)
   Genes: SLG_23000 or MetaCyc_GI2Q_2337_MONOMER
   KEGG R00965

20. UDP-glucose glucophosphohydrolase (MNXR39729_i), EC 3.6.1.45, 3.6.1.8, 3.6.1.9
   H2O + UDP-D-glucose(2-) <-> 2 H(+) + UMP(2-) + alpha-D-glucose 1-phosphate(2-)  (intracellular)
   Genes: SLG_17920
   KEGG R00287

21. Uridine triphosphate pyrophosphohydrolase (MNXR3903_i), EC 3.1.3.31, 3.1.4.1, 3.6.1.19, 3.6.1.23, 3.6.1.8, 3.6.1.9
   H(+) + diphosphate(3-) + UMP(2-) <-> UTP (3-) + H2O  (intracellular)
   Genes: SLG_17920 or SLG_05030
   KEGG R00662

22. UTP:RNA uridylyltransferase (MNXR59158_i), EC 2.7.7.48, 2.7.7.52, 2.7.7.6
   diphosphate(3-) + A 3'-phosphopolynucleotide <-> UTP (3-) + A 3'-phosphopolynucleotide  (intracellular)
   Genes: SLG_15560 or SLG_15570 or SLG_23520 or SLG_35380
   KEGG R00443

23. polyribonucleotide:phosphate uridylyltransferase (MNXR59153_i), EC 2.7.7.8
   UDP + A 3'-phosphopolynucleotide <-> A 3'-phosphopolynucleotide + phosphate  (intracellular)
   Genes: SLG_11720
   KEGG R00438

24. CTP:RNA cytidylyltransferase (DNA-directed) (MNXR59157_i), EC 2.7.7.48, 2.7.7.6
   A 3'-phosphopolynucleotide + CTP(3-) <-> diphosphate(3-) + A 3'-phosphopolynucleotide  (intracellular)
   Genes: SLG_15560 or SLG_15570 or SLG_23520 or SLG_35380
   KEGG R00442

25. polyribonucleotide:phosphate cytidylyltransferase (MNXR59155_i), EC 2.7.7.8
   CDP + A 3'-phosphopolynucleotide <-> A 3'-phosphopolynucleotide + phosphate  (intracellular)
   Genes: SLG_11720
   KEGG R00440

26. Orotidine-5'-phosphate:diphosphate phospho-alpha-D-ribosyl-transferase (MNXR55810_i), EC 2.4.2.10
   orotate + 5-phosphoribosyl diphosphate <-> diphosphate(3-) + orotidine 5'-phosphate(3-)  (intracellular)
   Genes: SLG_08350 or MetaCyc_GI2Q_841_MONOMER
   KEGG R01870

27. Deoxycytidine triphosphate:DNA deoxynucleotidyltransferase (DNA-directed) (MNXR14584_i), EC 2.7.7.7
   diphosphate(3-) + DNA <-> dCTP(3-) + DNA  (intracellular)
   Genes: SLG_00050 or SLG_03690 or SLG_13420 or SLG_14930 or SLG_20230 or SLG_22760 or SLG_33570 or SLG_37640
   KEGG R00377

28. ATP:dCDP phosphotransferase (MNXR55764_i), EC 2.7.4.6
   H(+) + ATP + dCDP <-> dCTP(3-) + ADP  (intracellular)
   Genes: SLG_14950 or MetaCyc_GI2Q_1509_MONOMER
   KEGG R02326

29. deoxythymidine triphosphate:DNA deoxynucleotidyltransferase (DNA-directed) (MNXR14585_i), EC 2.7.7.7
   diphosphate(3-) + DNA <-> dTTP(3-) + DNA  (intracellular)
   Genes: SLG_00050 or SLG_03690 or SLG_13420 or SLG_14930 or SLG_20230 or SLG_22760 or SLG_33570 or SLG_37640
   KEGG R00378

30. ATP:dTDP phosphotransferase (MNXR55761_i), EC 2.7.4.6
   H(+) + dTDP + ATP <-> dTTP(3-) + ADP  (intracellular)
   Genes: SLG_14950
   KEGG R02093

31. CTP diphosphohydrolase (diphosphate-forming) (MNXR3899_i), EC 3.6.1.-, 3.6.1.19, 3.6.1.8
   H2O + CTP(3-) <-> H(+) + diphosphate(3-) + CMP  (intracellular)
   Genes: SLG_17920
   KEGG R00515

32. UMP:diphosphate phospho-alpha-D-ribosyltransferase (MNXR56037_i), EC 2.4.2.9
   uracil + 5-phosphoribosyl diphosphate <-> diphosphate(3-) + UMP(2-)  (intracellular)
   KEGG R00966

33. GTP:uridine 5'-phosphotransferase (MNXR56043_i), EC 2.7.1.48
   H(+) + uridine + GTP <-> H(+) + GDP(2-) + UMP(2-)  (intracellular)
   KEGG R00968

34. GTP:cytidine 5'-phosphotransferase (MNXR55181_i), EC 2.7.1.-, 2.7.1.48
   H(+) + cytidine + GTP <-> H(+) + GDP(2-) + CMP  (intracellular)
   KEGG R00517

35. UDP phosphohydrolase (MNXR55754_i), EC 3.1.3.31, 3.6.1.15, 3.6.1.22, 3.6.1.42, 3.6.1.5, 3.6.1.6, 3.6.1.9, 3.6.4.9
   UDP + H2O <-> H(+) + UMP(2-) + phosphate  (intracellular)
   KEGG R00155

36. ATP:uridine 5'-phosphotransferase (MNXR5306_i), EC 2.7.1.48
   H(+) + ADP + UMP(2-) <-> uridine + ATP  (intracellular)
   KEGG R00964

37. Uridine:phosphate alpha-D-ribosyltransferase (MNXR4548_i), EC 2.4.2.2, 2.4.2.3
   uridine + phosphate <-> uracil + alpha-D-ribose 1-phosphate(2-)  (intracellular)
   KEGG R01876

38. uracil,FMNH2:oxygen oxidoreductase (uracil hydroxylating, ring-opening) (MNXR61268_i), EC 1.14.99.46
   H(+) + (Z)-3-ureidoacrylate peracid + flavin mononucleotide <-> uracil + FMNH2 + dioxygen  (intracellular)
   Genes: SLG_19070
   KEGG R09936

39. Cytosine aminohydrolase (MNXR1306_i), EC 3.5.4.1
   H(+) + H2O + cytosine <-> NH4(+) + uracil  (intracellular)
   KEGG R00974

40. ATP:UDP phosphotransferase (MNXR55759_i), EC 2.7.4.6
   H(+) + UDP + ATP <-> UTP (3-) + ADP  (intracellular)
   Genes: SLG_14950 or MetaCyc_GI2Q_1509_MONOMER
   KEGG R00156

41. UTP:L-glutamine amido-ligase (ADP-forming) (MNXR32700_i), EC 6.3.4.2
   2 H(+) + CTP(3-) + ADP + L-glutamate + phosphate <-> UTP (3-) + H2O + ATP + L-glutamine zwitterion  (intracellular)
   Genes: SLG_22840 or MetaCyc_GI2Q_2321_MONOMER
   KEGG R00573

42. hydrogen-carbonate:L-glutamine amido-ligase (ADP-forming, carbamate-phosphorylating) (MNXR33037_i), EC 6.3.5.5
   H2O + 2 ATP + L-glutamine zwitterion + bicarbonate <-> 2 H(+) + carbamoyl phosphate(2-) + 2 ADP + L-glutamate + phosphate  (intracellular)
   Genes: SLG_24100 or SLG_24110 or MetaCyc_GI2Q_2449_MONOMER or MetaCyc_GI2Q_2450_MONOMER
   KEGG R00575

43. carbamoyl-phosphate:L-aspartate carbamoyltransferase (MNXR856_i), EC 2.1.3.2
   H(+) + N-carbamoyl-L-aspartate(2-) + phosphate <-> carbamoyl phosphate(2-) + L-aspartate(1-)  (intracellular)
   Genes: SLG_20620 or MetaCyc_GI2Q_2095_MONOMER
   KEGG R01397

44. UTP phosphohydrolase (MNXR55756_i), EC 3.1.3.31, 3.1.3.8, 3.6.1.15, 3.6.1.28, 3.6.1.3, 3.6.1.39, 3.6.1.5, 3.6.1.6, 3.6.1.9, 3.6.3.44, 3.6.4.1, 3.6.4.12, 3.6.4.13, 3.6.4.2, 3.6.4.8, 3.6.4.9
   H(+) + H(+) + UDP + phosphate <-> UTP (3-) + H2O  (intracellular)
   Genes: MetaCyc_GI2Q_508_MONOMER
   KEGG R00159

45. 2'-Deoxyuridine 5'-diphosphate:oxidized-thioredoxin 2'-oxidoreductase (MNXR55892_i), EC 1.17.4.1
   thioredoxin + UDP <-> thioredoxin disulfide + H2O + dUDP  (intracellular)
   Genes: SLG_04700 or SLG_04750
   KEGG R02018

46. ATP:dUDP phosphotransferase (MNXR55763_i), EC 2.7.4.6
   H(+) + ATP + dUDP <-> dUTP(3-) + ADP  (intracellular)
   Genes: SLG_14950 or MetaCyc_GI2Q_1509_MONOMER
   KEGG R02331

47. 2'-Deoxycytidine diphosphate:oxidized-thioredoxin 2'-oxidoreductase (MNXR55890_i), EC 1.17.4.1
   thioredoxin + CDP <-> thioredoxin disulfide + H2O + dCDP  (intracellular)
   Genes: SLG_04700 or SLG_04750 or MetaCyc_GI2Q_475_MONOMER or MetaCyc_GI2Q_480_MONOMER
   KEGG R02024

48. ATP:dCMP phosphotransferase (MNXR55188_i), EC 2.7.4.14, 2.7.4.25, 2.7.4.-
   dCDP + ADP <-> dCMP(2-) + ATP  (intracellular)
   Genes: SLG_16570 or MetaCyc_GI2Q_1675_MONOMER
   KEGG R01665

49. 2'-Deoxycytidine 5'-monophosphate phosphohydrolase (MNXR3876_i), EC 3.1.3.-, 3.1.3.5
   H2O + dCMP(2-) <-> 2'-deoxycytidine + phosphate  (intracellular)
   Genes: SLG_08280 or SLG_32800
   KEGG R01664

50. dCDP nucleotidohydrolase (MNXR55753_i), EC 3.6.1.12, 3.6.1.15, 3.6.1.19, 3.6.1.6, 3.6.1.9
   H2O + dCDP <-> H(+) + dCMP(2-) + phosphate  (intracellular)
   Genes: SLG_16570
   KEGG R01667

51. 5,10-Methylenetetrahydrofolate:dUMP C-methyltransferase (MNXR5095_i), EC 2.1.1.45
   (6R)-5,10-methylenetetrahydrofolate + dUMP <-> dTMP + dihydrofolate(2-)  (intracellular)
   Genes: SLG_23420 or MetaCyc_GI2Q_2380_MONOMER
   KEGG R02101

52. ATP:dTMP phosphotransferase (MNXR55303_i), EC 2.7.4.12, 2.7.4.9
   dTDP + ADP <-> dTMP + ATP  (intracellular)
   Genes: SLG_20240 or MetaCyc_GI2Q_2054_MONOMER
   KEGG R02094

53. Thymidylate 5'-phosphohydrolase (MNXR3878_i), EC 3.1.3.35, 3.1.3.5
   H2O + dTMP <-> thymidine + phosphate  (intracellular)
   Genes: SLG_08280 or SLG_32800
   KEGG R01569

54. ATP:thymidine 5'-phosphotransferase (MNXR5091_i), EC 2.7.1.21
   H(+) + dTMP + ADP <-> ATP + thymidine  (intracellular)
   Genes: SLG_11640 or MetaCyc_GI2Q_1173_MONOMER
   KEGG R01567

55. (S)-dihydroorotate:fumarate oxidoreductase (MNXR9364_i), EC 1.3.98.1
   orotate + succinate(2-) <-> (S)-dihydroorotate + fumarate(2-)  (intracellular)
   Genes: SLG_38700 or MetaCyc_GI2Q_3928_MONOMER
   KEGG R01867

56. (S)-dihydroorotate amidohydrolase (MNXR1576_i), EC 3.5.2.3
   H2O + (S)-dihydroorotate <-> H(+) + N-carbamoyl-L-aspartate(2-)  (intracellular)
   Genes: SLG_20630 or SLG_36300 or MetaCyc_GI2Q_2096_MONOMER or MetaCyc_GI2Q_3679_MONOMER
   KEGG R01993

57. (S)-dihydroorotate:quinone oxidoreductase (MNXR59294_i), EC 1.3.5.2
   orotate + a quinol <-> a quinone + (S)-dihydroorotate  (intracellular)
   Genes: SLG_38700
   KEGG R01868

58. (S)-dihydroorotate:NAD+ oxidoreductase (MNXR5700_i), EC 1.3.1.14, 1.3.3.2, 1.3.99.11
   H(+) + NADH(2-) + orotate <-> (S)-dihydroorotate + NAD(+)  (intracellular)
   Genes: SLG_38700 or MetaCyc_GI2Q_3928_MONOMER
   KEGG R01869

59. Cytidine-5'-monophosphate phosphohydrolase (MNXR3877_i), EC 3.1.3.1, 3.1.3.2, 3.1.3.5
   H2O + CMP <-> cytidine + phosphate  (intracellular)
   Genes: SLG_08280 or SLG_32800
   KEGG R00511

60. ATP:cytidine 5'-phosphotransferase (MNXR1376_i), EC 2.7.1.-, 2.7.1.48, 2.7.1.76
   H(+) + CMP + ADP <-> ATP + cytidine  (intracellular)
   KEGG R00513

61. ATP:CDP phosphotransferase (MNXR55760_i), EC 2.7.4.3, 2.7.4.6
   H(+) + CDP + ATP <-> CTP(3-) + ADP  (intracellular)
   Genes: SLG_14950 or MetaCyc_GI2Q_1509_MONOMER
   KEGG R00570

62. CTP phosphohydrolase (MNXR55788_i), EC 3.1.3.2, 3.1.3.8, 3.1.4.16, 3.1.4.37, 3.6.1.15, 3.6.1.28, 3.6.1.3, 3.6.1.5, 3.6.1.6, 3.6.1.9, 3.6.3.44, 3.6.4.1, 3.6.4.12, 3.6.4.13, 3.6.4.2, 3.6.4.8, 3.6.4.9
   H2O + CTP(3-) <-> H(+) + CDP + phosphate  (intracellular)
   Genes: MetaCyc_GI2Q_508_MONOMER
   KEGG R00569

63. ATP:CMP phosphotransferase (MNXR55182_i), EC 2.7.4.14, 2.7.4.25, 2.7.4.3
   CDP + ADP <-> ATP + CMP  (intracellular)
   Genes: SLG_16570 or MetaCyc_GI2Q_1675_MONOMER
   KEGG R00512

64. CDP phosphohydrolase (MNXR59079_i), EC 3.1.3.2, 3.1.3.31, 3.1.4.16, 3.1.4.37, 3.6.1.15, 3.6.1.5, 3.6.1.6, 3.6.1.9, 3.6.4.9
   H2O + CDP <-> H(+) + CMP + phosphate  (intracellular)
   KEGG R00514

Genes: SLG_04700, SLG_04750, SLG_15450, SLG_16570, MetaCyc_GI2Q_1559_MONOMER, MetaCyc_GI2Q_1675_MONOMER, SLG_24100, SLG_24110, MetaCyc_GI2Q_2449_MONOMER, MetaCyc_GI2Q_2450_MONOMER, SLG_20620, MetaCyc_GI2Q_2095_MONOMER, SLG_20630, SLG_36300, MetaCyc_GI2Q_2096_MONOMER, MetaCyc_GI2Q_3679_MONOMER, SLG_38700, MetaCyc_GI2Q_3928_MONOMER, SLG_08350, MetaCyc_GI2Q_841_MONOMER, SLG_11720, SLG_15560, SLG_15570, SLG_23520, SLG_35380, SLG_14950, MetaCyc_GI2Q_1509_MONOMER, SLG_32410, SLG_22840, MetaCyc_GI2Q_2321_MONOMER, SLG_08280, SLG_32800, SLG_32390, MetaCyc_GI2Q_3287_MONOMER, SLG_07540, SLG_25510, MetaCyc_GI2Q_2591_MONOMER, MetaCyc_GI2Q_475_MONOMER, MetaCyc_GI2Q_480_MONOMER, MetaCyc_GI2Q_3289_MONOMER, SLG_00050, SLG_03690, SLG_13420, SLG_14930, SLG_20230, SLG_22760, SLG_33570, SLG_37640, SLG_35760, SLG_05030, MetaCyc_GI2Q_3625_MONOMER, SLG_20240, SLG_11640, MetaCyc_GI2Q_1173_MONOMER, SLG_p_00920, MetaCyc_GI2Q_4063_MONOMER, SLG_23420, MetaCyc_GI2Q_2380_MONOMER, MetaCyc_GI2Q_2054_MONOMER, SLG_23000, MetaCyc_GI2Q_2337_MONOMER, SLG_17920, SLG_19070, MetaCyc_GI2Q_508_MONOMER, MetaCyc_GI2Q_1900_MONOMER, MetaCyc_GI2Q_1901_MONOMER, MetaCyc_GI2Q_3037_MONOMER